Arginine and proline metabolism in Bifidobacterium bifidum BGN4
Subsystem of AGORA 1.03 Bifidobacterium bifidum BGN4, a genome-scale metabolic model of Bifidobacterium bifidum BGN4. It holds 11 reactions and 18 genes.

reaction | equation | compartment | EC | gene rule | PMID
N-acetylornithine carbamoyltransferase | N(2)-acetyl-L-ornithine + Carbamoyl phosphate -> N-Acetyl-L-citrulline + phosphate | cytosol | - | 484020.6.peg.1103 | -
Trans-aconitate methyltransferase | trans-Aconitate + S-Adenosyl-L-methionine -> E-3-carboxy-2-pentenedioate 6-methyl ester + S-Adenosyl-L-homocysteine | cytosol | 2.1.1.144 | 484020.6.peg.907 or 484020.6.peg.290 | -
acetylornithine transaminase | N(2)-acetyl-L-ornithine + 2-Oxoglutarate <-> 2-acetamido-5-oxopentanoate + L-glutamate(1-) | cytosol | 2.6.1.11 | 484020.6.peg.1104 | -
glutamate 5-kinase | ATP + L-glutamate(1-) -> ADP + L-Glutamate 5-phosphate | cytosol | 2.7.2.11 | 484020.6.peg.246 | -
Glutamate-5-semialdehyde dehydrogenase, reversible | L-Glutamate 5-phosphate + H+ + NADPH <-> L-Glutamate 5-semialdehyde + NADP+ + phosphate | cytosol | - | 484020.6.peg.1074 | -
ornithine transacetylase | N(2)-acetyl-L-ornithine + L-glutamate(1-) <-> N-acetyl-L-glutamate(2-) + Ornithine | cytosol | 2.3.1.35 | 484020.6.peg.1106 or 484020.6.peg.697 | -
acetylglutamate kinase | N-acetyl-L-glutamate(2-) + ATP -> N-acetyl-L-gamma-glutamyl phosphate(3-) + ADP | cytosol | 2.7.2.8 | 484020.6.peg.1105 | -
L-Erythro-4-Hydroxyglutamate:2-Oxoglutarate Aminotransferase | 2-Oxoglutarate + erythro-4-hydroxy-L-glutamate(1-) -> 4-hydroxy-2-oxoglutarate(2-) + L-glutamate(1-) | cytosol | 2.6.1.23 | 484020.6.peg.319 or 484020.6.peg.247 or 484020.6.peg.1694 or 484020.6.peg.431 or 484020.6.peg.1146 or 484020.6.peg.856 or 484020.6.peg.281 | -
methylthioadenosine nucleosidase | 5-Methylthioadenosine + H2O -> 5-Methylthio-D-ribose + Adenine | cytosol | 3.2.2.16, 3.2.2.9 | 484020.6.peg.1608 and 484020.6.peg.1608 | -
L-ProlineNADP+ 5-oxidoreductase | NADP+ + L-proline <-> 1-Pyrroline-5-carboxylate + 2 H+ + NADPH | cytosol | - | 484020.6.peg.1154 | -
L-ProlineNAD+ 5-Oxidoreductase | NAD+ + L-proline -> 1-Pyrroline-5-carboxylate + 2 H+ + NADH | cytosol | 1.5.1.2, 1.5.99.8 | 484020.6.peg.1154 | -